AGORA2 Escherichia coli KTE192: Phenylpropanoid biosynthesis
Organism: Escherichia coli KTE192
4 reactions and 2 genes.

- Coniferaldehyde + H2O + NADP+ ⇌ Ferulate + 2 H+ + NADPH in the cytosol. Coniferyl aldehyde:NADP oxidoreductase, encoded by WP_001313766.1 or A13U_RS13680.
- Coniferaldehyde + H2O + NAD+ ⇌ Ferulate + 2 H+ + NADH in the cytosol. Coniferyl aldehyde:NAD oxidoreductase, encoded by A13U_RS13680 or WP_001313766.1.
- H2O + NADP+ + Sinapaldehyde ⇌ 2 H+ + NADPH + Sinapate in the cytosol. sinapoyl aldehyde:NADP oxidoreductase, encoded by WP_001313766.1 or A13U_RS13680.
- H2O + NAD+ + Sinapaldehyde ⇌ 2 H+ + NADH + Sinapate in the cytosol. sinapoyl aldehyde:NAD oxidoreductase, encoded by A13U_RS13680 or WP_001313766.1.

Genes: WP_001313766.1, A13U_RS13680